blankName (bioengtaltech/eciYali5-GEM): Transport, ER to ER membrane
Organism: Yarrowia lipolytica CLIB122
7 reactions.

- phosphate [endoplasmic reticulum] -> phosphate [endoplasmic reticulum membrane]. phosphate transport, ER-ER membrane, no gene assigned.
- lignoceric acid [endoplasmic reticulum membrane] -> lignoceric acid [endoplasmic reticulum]. lignoceric acid transport, ER membrane-ER, no gene assigned.
- lignoceric acid [endoplasmic reticulum] -> lignoceric acid [endoplasmic reticulum membrane]. lignoceric acid transport, ER membrane-ER (reversible), no gene assigned.
- cerotic acid [endoplasmic reticulum membrane] -> cerotic acid [endoplasmic reticulum]. cerotic acid transport, ER membrane-ER, no gene assigned.
- cerotic acid [endoplasmic reticulum] -> cerotic acid [endoplasmic reticulum membrane]. cerotic acid transport, ER membrane-ER (reversible), no gene assigned.
- ergosterol [endoplasmic reticulum] -> ergosterol [endoplasmic reticulum membrane]. ergosterol transport, ER-ER membrane, no gene assigned.
- ergosterol [endoplasmic reticulum membrane] -> ergosterol [endoplasmic reticulum]. ergosterol transport, ER-ER membrane (reversible), no gene assigned.